UTI89 (AuReMe/MeneVal): flavin biosynthesis II (archaea)
Organism: an organism or community that the file does not name
5 reactions and 5 genes.

- D-ribulose 5-phosphate => H+ + formate + 1-deoxy-L-glycero-tetrulose 4-phosphate in the cytosol. 3,4-dihydroxy-2-butanone 4-phosphate synthase, encoded by UTI89_C3483.
- 5-amino-6-(D-ribitylamino)uracil + 1-deoxy-L-glycero-tetrulose 4-phosphate => H+ + 6,7-dimethyl-8-(1-D-ribityl)lumazine + phosphate + 2 H2O in the cytosol. 6,7-Dimethyl-8-(1-D-ribityl)lumazine:6,7-dimethyl-8-(1-D-ribityl), encoded by UTI89_C0437.
- H+ + 2 6,7-dimethyl-8-(1-D-ribityl)lumazine => 5-amino-6-(D-ribitylamino)uracil + riboflavin in the cytosol. riboflavin synthase alpha chain, encoded by (UTI89_C0437) or (UTI89_C1853).
- FMN + H+ + ATP <=> FAD + diphosphate in the cytosol. ATP:FMN adenylyltransferase, encoded by UTI89_C0027.
- H+ + 2,5-diamino-6-(5-phospho-D-ribitylamino)pyrimidin-4(3H)-one + H2O => 5-amino-6-(5-phospho-D-ribitylamino)uracil + ammonium in the cytosol. 2,5-diamino-6-(5-phosphoribitylamino)pyrimidin-4(3H)-one deaminase, encoded by UTI89_C0436.

Genes: UTI89_C3483, UTI89_C0027, UTI89_C0437, UTI89_C1853, UTI89_C0436